ModelinRefCondition_pgp181_9_c (bgoli/cbmpy-dev), a genome-scale metabolic model of an organism or community that the file does not name: subsystems with one or two reactions
The model file names no subsystems; reactions are grouped by the subsystem or pathway that their identifiers have in BiGG, VMH, KEGG or MetaCyc, so a group may be only a fragment of its pathway.

- ATP + Ammonium + UTP → ADP + 2 H+ + Phosphate + CTP in the cytosol. CTP synthase (NH3) (EC 6.3.4.2), no gene assigned.
Subsystem: Nucleotide Metabolism

- Undecaprenyl-diphospho-N-acetylmuramoyl-(N-acetylglucosamine)-L-ala-D-glu-meso-2,6-diaminopimeloyl-D-ala-D-ala → H+ + Peptidoglycan subunit of Synechocystis sp. PCC8603 + Undecaprenyl diphosphate in the cytosol. Peptidoglycan subunit synthesis Synechocystis sp. PCC6803, no gene assigned.
- Peptidoglycan subunit of Synechocystis sp. PCC8603 [cytosol] → Peptidoglycan subunit of Synechocystis sp. PCC8603 [periplasm]. Flypase, no gene assigned.
Subsystem: Peptidoglycan biosynthesis

- O2 + Pyridoxine ⇌ Hydrogen peroxide + Pyridoxal in the cytosol. pyridoxine oxidase (EC 1.1.3.12, 1.4.3.5), no gene assigned.
- O2 + Pyridoxine 5'-phosphate ⇌ Hydrogen peroxide + Pyridoxal 5'-phosphate in the cytosol. pyridoxine 5'-phosphate oxidase, no gene assigned.
Subsystem: Vitamin B6 metabolism

- H2O + NADP+ + Succinic semialdehyde ⇌ 2 H+ + NADPH + Succinate in the cytosol. succinate-semialdehyde dehydrogenase (NADP) reversible, no gene assigned.
- CO2 + H2O ⇌ H+ + Bicarbonate in the cytosol. HCO3 equilibration reaction (EC 4.2.1.1), no gene assigned.
Subsystem: Butanoate metabolism

- ATP + (R)-Glycerate → ADP + H+ + 3-Phospho-D-glycerate in the cytosol. glycerate kinase (EC 2.7.1.31), no gene assigned.
- H+ + 2 Glyoxylate → CO2 + 2-Hydroxy-3-oxopropanoate in the cytosol. glyoxalate carboligase (EC 4.1.1.47), no gene assigned.
Subsystem: Glyoxylate Metabolism

- H2O + S-Adenosyl-L-methionine + Precorrin 5 → H+ + Acetate + S-Adenosyl-L-homocysteine + Precorrin 6A in the cytosol. Precorrin 5 <=> Precorrin 6X (EC 2.1.1.152), no gene assigned.
- H+ + Precorrin 8 → Hydrogenobyrinate in the cytosol. precorrin-8X methylmutase (EC 5.4.99.61), no gene assigned.
Subsystem: Cofactor biosynthesis: Vitamin B12

- 2-Amino-4-hydroxy-6-(erythro-1,2,3-trihydroxypropyl)dihydropteridine triphosphate → Inorganic triphosphate + 6-Pyruvoyl-5,6,7,8-tetrahydropterin in the cytosol. 6-pyruvoyltetrahydropterin synthase (EC 4.2.3.12), no gene assigned.
Subsystem: Tetrahydrobiopterin

- 2 Hydrogen peroxide → O2 + 2 H2O in the cytosol. catalase (EC 1.11.1.21, 1.11.1.6), no gene assigned.
Subsystem: ROS Detoxification

- 5 H+ + 3 O2 + 3 NADPH + Protoheme → 3 H2O + 3 NADP+ + Biliverdin + Fe2+ + Carbon monoxide in the cytosol. Heme oxygenase 1 (EC 1.14.99.3), no gene assigned.
- H+ + NADPH + Biliverdin → NADP+ + Bilirubin in the cytosol. Nad(p)h biliverdin reductase (EC 1.3.1.24), no gene assigned.
Subsystem: Heme Degradation

- H+ + NADPH + Acetoacetyl-CoA → NADP+ + (R)-3-Hydroxybutyryl-CoA in the cytosol. acetoacetyl CoA reductase (EC 1.1.1.36), no gene assigned.
- (R)-3-Hydroxybutyryl-CoA + Growing PHB granule → CoA + PHB granule in the cytosol. PHB synthetasa, no gene assigned.
Subsystem: PHB byosynthesis

- ATP + Diphosphate ⇌ ADP + Inorganic triphosphate in the cytosol. polyphosphate kinase, no gene assigned.
Subsystem: Respiration

- O2 + D-Ribulose 1,5-bisphosphate → 2 H+ + 3-Phospho-D-glycerate + 2-Phosphoglycolate in the cytosol. Ribulose-bisphosphate carboxylase (EC 1.13.11, 4.1.1.39), no gene assigned.
Subsystem: Carbon fixation

- NAD+ + Dihydrolipoamide ⇌ H+ + NADH + Lipoamide in the cytosol. Pyruvate dehydrogenase (dihydrolipoamide dehydrogenase) reversible (EC 1.8.1, 1.8.1.4), no gene assigned.
Subsystem: TCA cycle

- NAD+ + H2O + L-Glutamate 5-semialdehyde → 2 H+ + NADH + L-Glutamate in the cytosol. puta3 (EC 1.2.1.88, 1.5.1.12), no gene assigned.
Subsystem: Amino Acid Metabolism

- 8 H+ + 6 Reduced ferredoxin + Sulfite → 3 H2O + 6 Oxidized ferredoxin + Hydrogen sulfide in the cytosol. ferredoxin-sulfite reductase (EC 1.8.7.1), no gene assigned.
Subsystem: Sulfur Cysteine and methionine metabolism

- ATP + dIDP ⇌ ADP + dITP in the cytosol. nucleoside-diphosphate kinase (ATP_dIDP) (EC 2.7.4.6), no gene assigned.
- ATP + H+ + Sulfate → Diphosphate + Adenosine 5'-phosphosulfate in the cytosol. sulfate adenylyltransferase (EC 2.7.7.4), no gene assigned.
Subsystem: Nucleotides

- 2 H2O + Cyanophycin (multi-Larginyl-poli [L--aspartic acid]) polimer (n+2) → L-Aspartate + L-Arginine + Cyanophycin (multi-Larginyl-poli [L--aspartic acid]) polimer (n) in the cytosol. Cyanophycinase, no gene assigned.
- 2 ATP + L-Aspartate + L-Arginine + Cyanophycin (multi-Larginyl-poli [L--aspartic acid]) polimer (n) → 2 ADP + 2 H+ + 2 Phosphate + Cyanophycin (multi-Larginyl-poli [L--aspartic acid]) polimer (n+2) in the cytosol. Cyanophycin sinthetase, no gene assigned.
Subsystem: cyanophycin metabolism

- FAD [cytosol] + Glycerol 3-phosphate [cytosol] → Dihydroxyacetone phosphate [cytosol] + FADH2 [extracellular space]. glycerol-3-phosphate dehydrogenase (FAD) (EC 1.1.5.3, 1.1.99.5), no gene assigned.
- CO2 + H2O + D-Ribulose 1,5-bisphosphate → 2 H+ + 2 3-Phospho-D-glycerate in the cytosol. ribulose-bisphosphate carboxylase (EC 4.1.1.39), no gene assigned.
Subsystem: Central Metabolism

- Squalene → Diploptene in the cytosol. squalene mutase (cyclizing) (EC 5.4.99.17), no gene assigned.
- H2O + Squalene → Diplopterol in the cytosol. squalene mutase (cyclizing) (EC 4.2.1.129), no gene assigned.
Subsystem: Steroid biosynthesis

- ATP + IDP ⇌ ADP + ITP in the cytosol. nucleoside-diphosphate kinase (ATP_IDP) (EC 2.7.4.6), no gene assigned.
- Diphosphate + 5-Amino-1-(5-Phospho-D-ribosyl)imidazole-4-carboxamide ⇌ 5-Phospho-alpha-D-ribose 1-diphosphate + C04051 in the cytosol. adenine phosphoribosyltransferase (EC 2.4.2.7), no gene assigned.
Subsystem: Purine metabolism

- H+ + NADPH + 2 Farnesyl diphosphate → NADP+ + 2 Diphosphate + Squalene in the cytosol. Squalene synthase (EC 2.5.1.21), no gene assigned.
Subsystem: Sterol Metabolism

- NAD+ + H2O + beta-Aminopropion aldehyde → 2 H+ + NADH + beta-Alanine in the cytosol. beta-Aminopropion aldehyde_NAD+ oxidoreductase, no gene assigned.
Subsystem: beta-Alanine metabolism

- 0.5 O2 + 2 H2O + Ammonium + Pyridoxal ⇌ 2 Hydrogen peroxide + Pyridoxamine in the cytosol. pyridoxal oxidase (EC 1.4.3.5), no gene assigned.
Subsystem: Pyridoxine Metabolism

- H+ + 5-Phospho-alpha-D-ribose 1-diphosphate + Nicotinamide → Diphosphate + NMN in the cytosol. NMN synthetase (EC 2.4.2.12), no gene assigned.
- ATP + H2O + L-Glutamine + Deamino-NAD+ → H+ + NAD+ + Diphosphate + L-Glutamate + AMP in the cytosol. NAD synthase (glutamine-hydrolysing) (EC 6.3.5.1), no gene assigned.
Subsystem: NAD Metabolism

- H+ + Phosphoenolpyruvate + IDP → Pyruvate + ITP in the cytosol. pyruvate kinase(5) (EC 2.7.1.40), no gene assigned.
- H+ + H2O + CTP → Ammonium + UTP in the cytosol. dCTP deaminase (EC 3.5.4.13), no gene assigned.
Subsystem: Pyrimidine metabolism

- H+ + NADPH ⇌ NADP+ + H2 in the cytosol. Bidirectional [NiFe] Hydrogenase (EC 1.12.1.3, 1.12.1.5), no gene assigned.
Subsystem: Hydrogen production

- H+ + Pyruvate + Lipoamide → CO2 + S-Acetyldihydrolipoamide in the cytosol. pyruvate dehydrogenase (lipoamide) (EC 1.2.4.1), no gene assigned.
- CoA + S-Acetyldihydrolipoamide ⇌ Acetyl-CoA + Dihydrolipoamide in the cytosol. pyruvate dehydrogenase (dihydrolipoamide) reversible (EC 2.3.1.12, 2.3.1.168), no gene assigned.
Subsystem: Gluconeogenesis

- ATP + L-Aspartate → ADP + 4-Phospho-L-aspartate in the cytosol. aspartate kinase, irreversible, no gene assigned.
- NAD+ + L-Homoserine ⇌ H+ + NADH + L-Aspartate 4-semialdehyde in the cytosol. homoserine dehydrogenase (NADH), no gene assigned.
Subsystem: Glycine, serine, alanine, and threonine metabolism

- Farnesyl diphosphate + 7 Isopentenyl diphosphate → 7 Diphosphate + all trans Decaprenyl diphosphate in the cytosol. decaprenyl synthase (EC 2.5.1.91), no gene assigned.
- Isopentenyl diphosphate + all trans Decaprenyl diphosphate → Diphosphate + Undecaprenyl diphosphate in the cytosol. undecaprenyl-diphosphate synthase, no gene assigned.
Subsystem: Polyprenyl Metabolism

- O2 + Phenylpyruvate → CO2 + 2-Hydroxyphenylacetate in the cytosol. Phenylpyruvate_oxygen oxidoreductase (hydroxylating,decarboxylating) (EC 1.13.11.27), no gene assigned.
Subsystem: Phenylalanine metabolism

- Bicarbonate [extracellular space] ⇌ Bicarbonate [periplasm]. Bicarbonate transport via diffusion (extracellular to periplasm), no gene assigned.
Subsystem: Transport, Outer Membrane

- D-Fructose 6-phosphate + UDPglucose → H+ + UDP + Sucrose 6-phosphate in the cytosol. sucrose phosphate synthase (EC 2.4.1.14), no gene assigned.
- H2O + Sucrose 6-phosphate → Phosphate + Sucrose in the cytosol. sucrose-phosphate phosphatase (EC 3.1.3.24), no gene assigned.
Subsystem: Glycogen and sucrose metabolism

- H+ + 3,4-Dihydroxymandelaldehyde + NADH ⇌ 3,4-Dihydroxyphenylethyleneglycol + NAD+ in the cytosol. 3,4-Dihydroxyphenylethyleneglycol_NAD+ oxidoreductase (EC 1.1.1.1), no gene assigned.
- 3-(4-Hydroxyphenyl)pyruvate + O2 → CO2 + Homogentisate in the cytosol. 4-Hydroxyphenylpyruvate_oxygen oxidoreductase (EC 1.13.11.27), no gene assigned.
Subsystem: Tyrosine metabolism

- Farnesyl diphosphate + Isopentenyl diphosphate → Diphosphate + Geranylgeranyl diphosphate in the cytosol. farnesyltranstransferase (EC 2.5.1.29), no gene assigned.
Subsystem: Cholesterol metabolism

- Oxidized ferredoxin + L-Cysteine + L-Tyrosine + 1-deoxy-D-xylulose → H+ + CO2 + H2O + Pyruvate + Ammonium + Reduced ferredoxin + 4-Hydroxy-benzyl alcohol + 4-Methyl-5-(2-hydroxyethyl)-thiazole in the cytosol. thiazole synthesis from xylulose, no gene assigned.
Subsystem: Thiamin Biosynthesis

- 2 H+ + 5-amino-1-(5-phospho-D-ribosyl)imidazole → Phosphate + 4-Amino-5-hydroxymethyl-2-methylpyrimidine + Glycolaldehyde in the cytosol. 4-amino-5-hydroxymethyl-2-methylpyrimidine synthetase, no gene assigned.
Subsystem: Thiamine metabolism

- ATP + L-Cysteine + D-4'-Phosphopantothenate → H+ + Diphosphate + AMP + N-((R)-4-Phosphopantothenoyl)-L-cysteine in the cytosol. 4'-Phosphopantothenate:L-cysteine ligase (EC 6.3.2, 6.3.2.5), no gene assigned.
Subsystem: CoA Biosynthesis

- Carbon monoxide [extracellular space] ⇌ Carbon monoxide [periplasm]. co transport via diffusion (extracellular to periplasm), no gene assigned.
Subsystem: Transport, extracellular

- H2O + L-Arginine → Urea + Ornithine in the cytosol. arginase (EC 3.5.3.1), no gene assigned.
Subsystem: Urea cycle/amino group metabolism

- ATP + D-Ribulose 5-phosphate → ADP + H+ + D-Ribulose 1,5-bisphosphate in the cytosol. phosphoribulokinase (EC 2.7.1.19), no gene assigned.
Subsystem: Calvin cycle/Pentose phosphate pathway

- Dihydroneopterin → Glycolaldehyde + 2-Amino-4-hydroxy-6-hydroxymethyl-7,8-dihydropteridine in the cytosol. dihydroneopterin aldolase, no gene assigned.
- 4-Aminobenzoate + 2-Amino-4-hydroxy-6-hydroxymethyl-7,8-dihydropteridine → H2O + Dihydropteroate in the cytosol. Dihydropteroate synthase, no gene assigned.
Subsystem: Folate biosynthesis

- ATP + H2O → ADP + Phosphate + H+ in the cytosol. Nucleoside-triphosphatase (ATP) (EC 3.6.1.15, 3.6.1.3, 3.6.1.5), no gene assigned.
Subsystem: Biomass and maintenance functions

- H+ + UTP + D-Glucose 1-phosphate ⇌ Diphosphate + UDPglucose in the cytosol. UTP-glucose-1-phosphate uridylyltransferase, no gene assigned.
- ATP + D-Galactose → ADP + H+ + alpha-D-Galactose 1-phosphate in the cytosol. galactokinase, no gene assigned.
Subsystem: Galactose metabolism

- CO2 + 5-amino-1-(5-phospho-D-ribosyl)imidazole ⇌ H+ + 5-amino-1-(5-phospho-D-ribosyl)imidazole-4-carboxylate in the cytosol. phosphoribosylaminoimidazole carboxylase (EC 4.1.1.21), no gene assigned.
Subsystem: IMP Biosynthesis

- ATP [cytosol] + H2O [cytosol] + Urea [periplasm] → ADP [cytosol] + H+ [cytosol] + Phosphate [cytosol] + Urea [cytosol]. Urea transport via ABC system (periplasm), no gene assigned.
Subsystem: Transport, ABC system

- H+ + L-Threonine O-3-phosphate → CO2 + D-1-Aminopropan-2-ol O-phosphate in the cytosol. threonine-phosphate decarboxylase, no gene assigned.
Subsystem: Vitamin B12 metabolism

- ATP + H+ + Pantetheine 4'-phosphate ⇌ Diphosphate + Dephospho-CoA in the cytosol. pantetheine-phosphate adenylyltransferase, no gene assigned.
Subsystem: COA SYNTHESIS

- NAD+ + H2O + Indole-3-acetaldehyde → 2 H+ + NADH + Indole-3-acetate in the cytosol. aldehyde dehydrogenase (indole-3-acetaldehyde, NAD) (EC 1.2.1.3), no gene assigned.
Subsystem: Tryptophan metabolism

- ATP + D-Alanyl-D-alanine + Reduced ferredoxin + UDP-N-acetylmuramoyl-L-alanyl-gamma-D-glutamyl-L-lysine → ADP + Phosphate + Oxidized ferredoxin + UDP-N-acetylmuramoyl-L-alanyl-gamma-D-glutamyl-L-lysyl-D-alanyl-D-alanine in the cytosol. UDP-N-acetylmuramoyl-L-alanyl-D-glutamyl-L-lysyl-D-alanyl-D-alanine synthetase (gamma-glutamate) (EC 6.3.2.10), no gene assigned.
Subsystem: Peptidoglycan Metabolism

- Hydrogen peroxide + 2 Reduced glutathione ⇌ 2 H2O + Oxidized glutathione in the cytosol. glutathione peridoxase, no gene assigned.
- H2O + Reduced glutathione → L-Glutamate + Cys-Gly in the cytosol. glutathione hydralase (periplasmic) (EC 3.4.19, 3.4.19.13), no gene assigned.
Subsystem: Glutathione metabolism

- NAD+ + 3-Phospho-D-glycerate → H+ + NADH + 3-Phosphohydroxypyruvate in the cytosol. phosphoglycerate dehydrogenase reversible (EC 1.1.1.95), no gene assigned.
- 5,6,7,8-Tetrahydrofolate + L-Serine ⇌ H2O + Glycine + 5,10-Methylenetetrahydrofolate in the cytosol. glycine hydroxymethyltransferase, reversible (EC 2.1.2.1), no gene assigned.
Subsystem: Glycine and Serine Metabolism

- ATP + H2O + Co2+ + Hydrogenobyrinate a,c diamide → ADP + 2 H+ + Phosphate + Cob(II)yrinate a,c diamide in the cytosol. cobaltochelatase (EC 6.6.1.2), no gene assigned.
Subsystem: Cofactor and Prosthetic Group Biosynthesis, Porphyrin and Chlorophyll Metabolism

- L-Glutamate 1-semialdehyde → 5-Amino-4-oxopentanoate in the cytosol. glutamate-1-semialdehyde aminotransferase, no gene assigned.
Subsystem: Heme synthesis

- D-Glucose 6-phosphate → 1D-myo-Inositol 1-phosphate in the cytosol. myo-Inositol-1-phosphate synthase (EC 5.5.1.4), no gene assigned.
Subsystem: Inositol phosphate metabolism

- 3 H+ + 3 NADPH + Geranylgeranyl diphosphate → 3 NADP+ + Phytyl diphosphate in the cytosol. geranylgeranyl diphosphate reductase (EC 1.3.1.83), no gene assigned.
Subsystem: Terpenoid Biosynthesis

- chorismate + Ammonium → H+ + Pyruvate + H2O + Anthranilate in the cytosol. Anthranilate synthase 2 (EC 4.1.3.27), no gene assigned.
Subsystem: Phenylalanine, tyrosine and tryptophan biosynthesis

- NAD+ + H2O + D-Glyceraldehyde ⇌ 2 H+ + NADH + (R)-Glycerate in the cytosol. D-Glyceraldehyde dehydrogenase (EC 1.2.1.3), no gene assigned.
Subsystem: Glycerolipid metabolism

- S-Adenosyl-L-methionine + Demethylphylloquinone → H+ + S-Adenosyl-L-homocysteine + Phylloquinone in the cytosol. demethylphylloquinone methyltransferase (EC 2.1.1.163), no gene assigned.
Subsystem: Phylloquinone biosynthesis

- L-Serine → Pyruvate + Ammonium in the cytosol. L-serine ammonia-lyase (EC 4.3.1.15, 4.3.1.17, 4.3.1.19), no gene assigned.
Subsystem: Glycine, serine and threonine metabolism

- Acetyl-CoA + L-Serine → CoA + O-Acetyl-L-serine in the cytosol. serine O-acetyltransferase, irreversible, no gene assigned.
Subsystem: Methionine and cysteine metabolism

- ATP + Glycine + 5-Phospho-beta-D-ribosylamine → ADP + H+ + Phosphate + N1-(5-Phospho-D-ribosyl)glycinamide in the cytosol. phosphoribosylglycinamide synthetase, no gene assigned.
- ATP + L-Aspartate + 5-amino-1-(5-phospho-D-ribosyl)imidazole-4-carboxylate ⇌ ADP + H+ + Phosphate + (S)-2-[5-Amino-1-(5-phospho-D-ribosyl)imidazole-4-carboxamido]succinate in the cytosol. phosphoribosylaminoimidazolesuccinocarboxamide synthase, no gene assigned.
Subsystem: Purine synthesis

- 2 H+ + H2O + Urea → CO2 + 2 Ammonium in the cytosol. urease (EC 3.5.1.5), no gene assigned.
Subsystem: UREA CYCLE

- H+ + Oxalate → CO2 + Formate in the cytosol. oxalate decarboxylase (EC 4.1.1.2), no gene assigned.
Subsystem: Photorespiration/Glyoxylate Degredation

- O2 [thylakoid lumen] ⇌ O2 [cytosol]. O2 transport (diffusion), lumen, no gene assigned.
- H2O [thylakoid lumen] ⇌ H2O [cytosol]. H2O transport via diffusion (tilacoid), no gene assigned.
Subsystem: Transport: Thylakoid Membrane

- H2O + UDP-N-acetyl-D-glucosamine ⇌ H+ + UDP + N-Acetyl-D-mannosamine in the cytosol. UDP-N-acetyl-D-glucosamine 2-epimerase (Hydrolysis) (EC 3.2.1.183, 5.1.3.14, 5.1.3.7), no gene assigned.
Subsystem: Aminosugar metabolism

- (S)-2-Acetolactate + H+ ⇌ CO2 + R-Acetoin in the cytosol. Acetolactate decarboxylase (EC 4.1.1.5), no gene assigned.
Subsystem: Carbohydrate Metabolism